Carbon fixation in photosynthetic organisms in Serratia marcescens FGI94
Subsystem of Path2Models BMID000000142435, a genome-scale metabolic model of Serratia marcescens FGI94. It holds 20 reactions and 27 genes.
The model assigns no subsystems; reactions are grouped by the KEGG pathway of their KEGG reaction, so a group may be only a fragment of its pathway. Arrows are two-way because the pipeline did not curate directions.

1. D-fructose-1,6-bisphosphate D-glyceraldehyde-3-phosphate-lyase (glycerone-phosphate-forming) (MNXR2184_i), EC 4.1.2.13
   D-fructofuranose 1,6-bisphosphate(4-) ⇌ D-glyceraldehyde 3-phosphate + glycerone phosphate  (intracellular)
   Genes: D781_3324 or D781_3667
   KEGG R01068, R01070

2. D-glyceraldehyde-3-phosphate:NAD+ oxidoreductase (phosphorylating) (MNXR2549_i), EC 1.2.1.12, 1.2.1.13, 1.2.1.59
   H(+) + NADH(2-) + 3-phosphonato-D-glyceroyl phosphate(4-) ⇌ D-glyceraldehyde 3-phosphate + NAD(+) + phosphate  (intracellular)
   Genes: D781_2316 or D781_2475
   KEGG R01061

3. D-glyceraldehyde-3-phosphate aldose-ketose-isomerase (MNXR5115_i), EC 5.3.1.1
   glycerone phosphate ⇌ D-glyceraldehyde 3-phosphate  (intracellular)
   Genes: D781_4472
   KEGG R01015

4. Sedoheptulose-7-phosphate:D-glyceraldehyde-3-phosphate glycolaldehyde transferase (MNXR56324_i), EC 2.2.1.1
   sedoheptulose 7-phosphate(2-) + D-glyceraldehyde 3-phosphate ⇌ D-xylulose 5-phosphate(2-) + D-ribose 5-phosphate  (intracellular)
   Genes: D781_2338 or D781_2339 or D781_3109 or D781_3110 or D781_3674 or D781_3884 or D781_3885
   KEGG R01641

5. D-ribose-5-phosphate aldose-ketose-isomerase (MNXR55894_i), EC 5.3.1.20, 5.3.1.6
   D-ribulose 5-phosphate(2-) ⇌ D-ribose 5-phosphate  (intracellular)
   Genes: D781_3259 or D781_3662
   KEGG R01056

6. D-Ribulose-5-phosphate 3-epimerase (MNXR4653_i), EC 5.1.3.1
   D-xylulose 5-phosphate(2-) ⇌ D-ribulose 5-phosphate(2-)  (intracellular)
   Genes: D781_4321
   KEGG R01529

7. ATP:D-ribulose-5-phosphate 1-phosphotransferase (MNXR8268_i), EC 2.7.1.19
   H(+) + D-ribulose 1,5-bisphosphate(4-) + ADP ⇌ D-ribulose 5-phosphate(2-) + ATP  (intracellular)
   Genes: D781_4298
   KEGG R01523

8. D-Fructose 6-phosphate:D-glyceraldehyde-3-phosphate glycolaldehyde transferase (MNXR35646_i), EC 2.2.1.1
   D-xylulose 5-phosphate(2-) + D-erythrose 4-phosphate(2-) ⇌ D-glyceraldehyde 3-phosphate + beta-D-fructofuranose 6-phosphate(2-)  (intracellular)
   Genes: D781_2338 or D781_2339 or D781_3109 or D781_3110 or D781_3674 or D781_3884 or D781_3885
   KEGG R01067, R01830

9. D-glyceraldehyde-3-phosphate:NADP+ oxidoreductase (phosphorylating) (MNXR2550_i), EC 1.2.1.13, 1.2.1.59
   H(+) + 3-phosphonato-D-glyceroyl phosphate(4-) + NADPH ⇌ NADP(+) + D-glyceraldehyde 3-phosphate + phosphate  (intracellular)
   Genes: D781_2316 or D781_2475
   KEGG R01063

10. (S)-Malate:NADP+ oxidoreductase(oxaloacetate-decarboxylating) (MNXR3471_i), EC 1.1.1.38, 1.1.1.39, 1.1.1.40, 4.1.1.3
   CO(2) + pyruvate + NADPH ⇌ NADP(+) + (S)-malate  (intracellular)
   Genes: D781_3250
   KEGG R00216

11. (S)-malate:NAD+ oxidoreductase (MNXR3464_i), EC 1.1.1.299, 1.1.1.37, 1.1.1.38
   H(+) + NADH(2-) + oxaloacetate ⇌ NAD(+) + (S)-malate  (intracellular)
   Genes: D781_0371
   KEGG R00342

12. (S)-malate:NAD+ oxidoreductase (decarboxylating) (MNXR3470_i), EC 1.1.1.38, 1.1.1.39, 1.1.1.40, 4.1.1.3
   NAD(+) + (S)-malate ⇌ NADH(2-) + CO(2) + pyruvate  (intracellular)
   Genes: D781_1475 or D781_3250
   KEGG R00214

13. ATP:oxaloacetate carboxy-lyase (transphosphorylating;phosphoenolpyruvate-forming) (MNXR4383_i), EC 4.1.1.49
   CO(2) + ADP + phosphoenolpyruvate ⇌ ATP + oxaloacetate  (intracellular)
   Genes: D781_1925 or D781_4337 or D781_4448
   KEGG R00341

14. phosphate:oxaloacetate carboxy-lyase (adding phosphate;phosphoenolpyruvate-forming) (MNXR4381_i), EC 4.1.1.31
   H(+) + oxaloacetate + phosphate ⇌ CO(2) + H2O + phosphoenolpyruvate  (intracellular)
   Genes: D781_4448 or D781_1925 or D781_4337
   KEGG R00345

15. (S)-malate:NADP+ oxidoreductase (MNXR3468_i), EC 1.1.1.299, 1.1.1.82
   H(+) + oxaloacetate + NADPH ⇌ NADP(+) + (S)-malate  (intracellular)
   Genes: D781_0371
   KEGG R00343

16. L-Aspartate:2-oxoglutarate aminotransferase (MNXR32641_i), EC 2.6.1.1
   oxaloacetate + L-glutamate ⇌ 2-oxoglutarate + L-aspartate(1-)  (intracellular)
   Genes: D781_3100
   KEGG R00355

17. L-Alanine:2-oxoglutarate aminotransferase (MNXR32635_i), EC 2.6.1.2
   pyruvate + L-glutamate ⇌ 2-oxoglutarate + L-alanine zwitterion  (intracellular)
   Genes: D781_3100
   KEGG R00258

18. D-Fructose-1,6-bisphosphate 1-phosphohydrolase (MNXR39683_i), EC 3.1.3.11
   H2O + D-fructofuranose 1,6-bisphosphate(4-) ⇌ beta-D-fructofuranose 6-phosphate(2-) + phosphate  (intracellular)
   Genes: D781_0366 or D781_4467 or D781_4474
   KEGG R00762, R04780

19. Sedoheptulose 1,7-bisphosphate D-glyceraldehyde-3-phosphate-lyase (MNXR2186_i), EC 4.1.2.-, 4.1.2.13
   D-erythrose 4-phosphate(2-) + glycerone phosphate ⇌ sedoheptulose 1,7-bisphosphate(4-)  (intracellular)
   Genes: D781_3324 or D781_3667
   KEGG R01829

20. ATP:3-phospho-D-glycerate 1-phosphotransferase (MNXR4189_i), EC 2.7.2.3
   3-phosphonato-D-glyceroyl phosphate(4-) + ADP ⇌ 3-phospho-D-glycerate + ATP  (intracellular)
   Genes: D781_3668
   KEGG R01512